Inositol phosphate metabolism in Escherichia coli 99 0713
Subsystem of AGORA2 Escherichia coli 99 0713, a genome-scale metabolic model of Escherichia coli 99 0713, version 2.01. It holds 11 reactions and 10 genes.

- Water + 1-phosphatidyl-1D-myo-inositol 3,4-bisphosphate(5-) => 1-phosphatidyl-1D-myo-inositol 3-phosphate(3-) + hydrogenphosphate in the cytosol. 1-Phosphatidyl-1D-Myo-Inositol-3, 4-Bisphosphate 4-Phosphohydrolase (EC 3.1.3.66), encoded by BE07_RS00810.
- ATP + 1D-myo-inositol 1,4,5-trisphosphate(6-) => ADP + proton + 1D-myo-inositol 1,3,4,5-tetrakisphosphate(8-) in the cytosol. Inositol-1, 4, 5-Trisphosphate 3-Kinase, encoded by BE07_RS17855 or WP_000570541.1.
- Water + 1D-myo-inositol 1,3,4,5-tetrakisphosphate(8-) => 1D-myo-inositol 1,3,4-trisphosphate(6-) + hydrogenphosphate in the cytosol. Inositol-1, 3, 4, 5-Trisphosphate 5-Phosphatase, encoded by WP_000589487.1.
- Water + 1D-myo-inositol 1,4,5-trisphosphate(6-) => (1R,2R,3R,4R,5R,6S)-2,3,5,6-tetrahydroxy-4-(phosphonatooxy)cyclohexyl phosphate + hydrogenphosphate in the cytosol. Inositol-1, 4, 5-Trisphosphate 5-Phosphatase, encoded by WP_000589487.1.
- Water + 1D-myo-inositol 1-phosphate(2-) => myo-inositol + hydrogenphosphate in the cytosol. Myo-Inositol 1-Phosphatase (EC 3.1.3.25), encoded by BE07_RS08905.
- Water + 1D-myo-Inositol 3,4-bisphosphate => 1D-myo-inositol 3-phosphate(2-) + hydrogenphosphate in the cytosol. Inositol-3, 4-Bisphosphate 4-Phosphatase (EC 3.1.3.66), encoded by BE07_RS00810.
- Water + 1D-myo-inositol 3-phosphate(2-) => myo-inositol + hydrogenphosphate in the cytosol. Myo-Inositol 3-Phosphatase (EC 3.1.3.25), encoded by BE07_RS08905.
- Water + 1D-myo-inositol 4-phosphate(2-) => myo-inositol + hydrogenphosphate in the cytosol. Myo-Inositol 4-Phosphatase (EC 3.1.3.25), encoded by BE07_RS08905.
- Water + myo-inositol hexakisphosphate(12-) <=> myo-inositol 1,3,4,5,6-pentakisphosphate(10-) + hydrogenphosphate in the cytosol. myo-Inositol-hexakisphosphate 6-phosphohydrolase, encoded by WP_001132955.1 or BE07_RS23040.
- Water + 1-phosphatidyl-1D-myo-inositol 3,4,5-trisphosphate(7-) <=> phosphatidylinositol 4,5-bisphosphate + hydrogenphosphate in the cytosol. Phosphatidylinositol-3,4,5-trisphosphate 3-phosphohydrolase, encoded by WP_000491488.1.
- ATP + 1-phosphatidyl-1D-myo-inositol 4-phosphate(3-) <=> ADP + proton + phosphatidylinositol 4,5-bisphosphate in the cytosol. ATP:1-phosphatidyl-1D-myo-inositol-4-phosphate 5-phosphotransferase, encoded by WP_000193393.1 or WP_000818618.1.